AGORA2 Staphylococcus epidermidis VCU127: Sphingolipid metabolism
Organism: Staphylococcus epidermidis VCU127
3 reactions and 3 genes.

1. Sphingomyelin Phosphodiesterase (HMR_0795), EC 3.1.4.12
   Water + sphingomyelin betaine => choline phosphate(1-) + N-acylsphingosine + proton  (cytosol)
   Genes: SEVCU127_RS07300 or SEVCU127_RS02645

2. S-Adenosyl-L-Methionine:Phosphodimethylethanolamine N-Methyltransferase (r0789), EC 2.1.1.103
   Phosphodimethylethanolamine + S-Adenosyl-L-methionine <=> S-Adenosyl-L-homocysteine + choline phosphate(1-)  (cytosol)
   Genes: cobA [WP_002438313.1]

3. S-Adenosyl-L-Methionine:Methylethanolamine Phosphate N-Methyltransferase (r0788), EC 2.1.1.103
   N-methylethanolaminium phosphate(1-) + S-Adenosyl-L-methionine <=> Phosphodimethylethanolamine + S-Adenosyl-L-homocysteine + 2 proton  (cytosol)
   Genes: cobA [WP_002438313.1]

Genes: SEVCU127_RS07300, SEVCU127_RS02645, cobA